A KEGG organism pathway
Organism: Lipotes vexillifer (Yangtze River dolphin) (Eukaryotes > Animals > Mammals > Artiodactyla)
Projected from a reference pathway through KEGG orthologs, so not all of it need apply to this organism.

Reactions
* Sulfate => Adenylyl sulfate. ATP + Sulfate <=> Diphosphate + Adenylyl sulfate (R00529, EC 2.7.7.4). Catalysed by 3'-phosphoadenosine 5'-phosphosulfate synthase: PAPSS1 (103070819), PAPSS2 (103079281).
* Adenylyl sulfate => 3'-Phosphoadenylyl sulfate. ATP + Adenylyl sulfate <=> ADP + 3'-Phosphoadenylyl sulfate (R00509, EC 2.7.1.25). Catalysed by 3'-phosphoadenosine 5'-phosphosulfate synthase: PAPSS1, PAPSS2.

The pathway described above: Sulfur cycle - Lipotes vexillifer (Yangtze River dolphin)
KEGG pathway lve01320
Class: Pathway map
